A KEGG organism pathway
Organism: Corynebacterium diphtheriae BH8 (Prokaryotes > Bacteria > Actinomycetota > Corynebacterium)
Genes are placed on KEGG's reference pathway by orthology. The organism may not use every step.

## Reactions
- L-Tyrosine => L-Tyrosyl-tRNA(Tyr). ATP + L-Tyrosine + tRNA(Tyr) <=> AMP + Diphosphate + L-Tyrosyl-tRNA(Tyr) (R02918, EC 6.1.1.1). Catalysed by tyrosyl-tRNA synthetase: tyrS (CDBH8_1158).
- L-Alanine => L-Alanyl-tRNA. ATP + L-Alanine + tRNA(Ala) <=> AMP + Diphosphate + L-Alanyl-tRNA (R03038, EC 6.1.1.7). Catalysed by alanyl-tRNA synthetase: alaS (CDBH8_1325).
- L-Arginine => L-Arginyl-tRNA(Arg). ATP + L-Arginine + tRNA(Arg) <=> AMP + Diphosphate + L-Arginyl-tRNA(Arg) (R03646, EC 6.1.1.19). Catalysed by arginyl-tRNA synthetase: argS (CDBH8_1011).
- L-Asparaginyl-tRNA(Asn) => L-Aspartyl-tRNA(Asn). L-Asparaginyl-tRNA(Asn) + L-Glutamate + Orthophosphate + ADP <=> L-Aspartyl-tRNA(Asn) + L-Glutamine + ATP + H2O (R04212, EC 6.3.5.6). Catalysed by aspartyl-tRNA(Asn)/glutamyl-tRNA(Gln) amidotransferase subunit A: gatA (CDBH8_1058); aspartyl-tRNA(Asn)/glutamyl-tRNA(Gln) amidotransferase subunit B: gatB (CDBH8_1068); aspartyl-tRNA(Asn)/glutamyl-tRNA(Gln) amidotransferase subunit C: gatC (CDBH8_1057).
- L-Cysteine => L-Cysteinyl-tRNA(Cys). ATP + L-Cysteine + tRNA(Cys) <=> AMP + Diphosphate + L-Cysteinyl-tRNA(Cys) (R03650, EC 6.1.1.16). Catalysed by cysteinyl-tRNA synthetase: cysS1 (CDBH8_1925).
- Glutaminyl-tRNA => L-Glutamyl-tRNA(Gln). Glutaminyl-tRNA + L-Glutamate + Orthophosphate + ADP <=> L-Glutamyl-tRNA(Gln) + L-Glutamine + ATP + H2O (R03905, EC 6.3.5.7). Catalysed by aspartyl-tRNA(Asn)/glutamyl-tRNA(Gln) amidotransferase subunit A: gatA; aspartyl-tRNA(Asn)/glutamyl-tRNA(Gln) amidotransferase subunit B: gatB; aspartyl-tRNA(Asn)/glutamyl-tRNA(Gln) amidotransferase subunit C: gatC.
- Glycine => Glycyl-tRNA(Gly). ATP + Glycine + tRNA(Gly) <=> AMP + Diphosphate + Glycyl-tRNA(Gly) (R03654, EC 6.1.1.14). Catalysed by glycyl-tRNA synthetase: glyS (CDBH8_1681).
- L-Histidine => L-Histidyl-tRNA(His). ATP + L-Histidine + tRNA(His) <=> AMP + Diphosphate + L-Histidyl-tRNA(His) (R03655, EC 6.1.1.21). Catalysed by histidyl-tRNA synthetase: hisS (CDBH8_1335).
- L-Isoleucine => L-Isoleucyl-tRNA(Ile). ATP + L-Isoleucine + tRNA(Ile) <=> AMP + Diphosphate + L-Isoleucyl-tRNA(Ile) (R03656, EC 6.1.1.5). Catalysed by isoleucyl-tRNA synthetase: ileS (CDBH8_1576).
- L-Leucine => L-Leucyl-tRNA. ATP + L-Leucine + tRNA(Leu) <=> AMP + Diphosphate + L-Leucyl-tRNA (R03657, EC 6.1.1.4). Catalysed by leucyl-tRNA synthetase: leuS (CDBH8_2318).
- L-Lysine => L-Lysyl-tRNA. ATP + L-Lysine + tRNA(Lys) <=> AMP + Diphosphate + L-Lysyl-tRNA (R03658, EC 6.1.1.6). Catalysed by lysyl-tRNA synthetase, class II: lysS (CDBH8_1945), lysX (CDBH8_2119).
- L-Methionine => L-Methionyl-tRNA. ATP + L-Methionine + tRNA(Met) <=> AMP + Diphosphate + L-Methionyl-tRNA (R03659, EC 6.1.1.10). Catalysed by methionyl-tRNA synthetase: metS (CDBH8_0830).
- L-Methionyl-tRNA + 10-Formyltetrahydrofolate <=> Tetrahydrofolate + N-Formylmethionyl-tRNA (R03940, EC 2.1.2.9). Catalysed by methionyl-tRNA formyltransferase: fxbA (CDBH8_1299).
- L-Phenylalanine => L-Phenylalanyl-tRNA(Phe). ATP + L-Phenylalanine + tRNA(Phe) <=> AMP + Diphosphate + L-Phenylalanyl-tRNA(Phe) (R03660, EC 6.1.1.20). Catalysed by phenylalanyl-tRNA synthetase alpha chain: pheS (CDBH8_1147); phenylalanyl-tRNA synthetase beta chain: pheT (CDBH8_1148).
- L-Proline => L-Prolyl-tRNA(Pro). ATP + L-Proline + tRNA(Pro) <=> AMP + Diphosphate + L-Prolyl-tRNA(Pro) (R03661, EC 6.1.1.15). Catalysed by prolyl-tRNA synthetase: proS (CDBH8_1476).
- L-Serine => L-Seryl-tRNA(Ser). ATP + L-Serine + tRNA(Ser) <=> AMP + Diphosphate + L-Seryl-tRNA(Ser) (R03662, EC 6.1.1.11). Catalysed by seryl-tRNA synthetase: serS (CDBH8_2223).
- L-Threonine => L-Threonyl-tRNA(Thr). ATP + L-Threonine + tRNA(Thr) <=> AMP + Diphosphate + L-Threonyl-tRNA(Thr) (R03663, EC 6.1.1.3). Catalysed by threonyl-tRNA synthetase: thrS (CDBH8_1382).
- L-Tryptophan => L-Tryptophanyl-tRNA(Trp). ATP + L-Tryptophan + tRNA(Trp) <=> AMP + Diphosphate + L-Tryptophanyl-tRNA(Trp) (R03664, EC 6.1.1.2). Catalysed by tryptophanyl-tRNA synthetase: trpS (CDBH8_0593).
- L-Valine => L-Valyl-tRNA(Val). ATP + L-Valine + tRNA(Val) <=> AMP + Diphosphate + L-Valyl-tRNA(Val) (R03665, EC 6.1.1.9). Catalysed by valyl-tRNA synthetase: valS (CDBH8_1758).
- L-Aspartate => L-Aspartyl-tRNA(Asp). tRNA(Asp) + L-Aspartate + ATP <=> L-Aspartyl-tRNA(Asp) + Diphosphate + AMP (R05577, EC 6.1.1.12). Catalysed by aspartyl-tRNA synthetase: aspS (CDBH8_1328).
- L-Glutamate => L-Glutamyl-tRNA(Glu). tRNA(Glu) + L-Glutamate + ATP <=> L-Glutamyl-tRNA(Glu) + Diphosphate + AMP (R05578, EC 6.1.1.17). Catalysed by glutamyl-tRNA synthetase: gltX (CDBH8_0204), gltS (CDBH8_1095).
- L-Serine => L-Seryl-tRNA(Sec). ATP + L-Serine + tRNA(Sec) <=> AMP + Diphosphate + L-Seryl-tRNA(Sec) (R08218, EC 6.1.1.11). Catalysed by seryl-tRNA synthetase: serS.

## Other genes on the map
- CDBH8_t002: tRNA-Ala [K14218]
- CDBH8_t004: tRNA-Ala [K14218]
- CDBH8_t005: tRNA-Ala [K14218]
- CDBH8_t046: tRNA-Ala [K14218]
- CDBH8_t009: tRNA-Arg [K14219]
- CDBH8_t010: tRNA-Arg [K14219]
- CDBH8_t020: tRNA-Arg [K14219]
- CDBH8_t023: tRNA-Arg [K14219]
- CDBH8_t042: tRNA-Arg [K14219]
- CDBH8_t038: tRNA-Asn [K14220]
- CDBH8_t048: tRNA-Asp [K14221]
- CDBH8_t049: tRNA-Asp [K14221]
- CDBH8_t034: tRNA-Cys [K14222]
- CDBH8_t021: tRNA-Gln [K14223]
- CDBH8_t024: tRNA-Gln [K14223]
- CDBH8_t025: tRNA-Glu [K14224]
- CDBH8_t026: tRNA-Glu [K14224]
- CDBH8_t050: tRNA-Glu [K14224]
- CDBH8_t031: tRNA-Gly [K14225]
- CDBH8_t033: tRNA-Gly [K14225]
- CDBH8_t036: tRNA-Gly [K14225]
- CDBH8_t041: tRNA-Gly [K14225]
- CDBH8_t053: tRNA-Gly [K14225]
- CDBH8_t043: tRNA-His [K14226]
- CDBH8_t001: tRNA-Ile [K14227]
- CDBH8_t003: tRNA-Ile [K14227]
- CDBH8_t006: tRNA-Leu [K14228]
- CDBH8_t022: tRNA-Leu [K14228]
- CDBH8_t027: tRNA-Leu [K14228]
- CDBH8_t029: tRNA-Leu [K14228]
- CDBH8_t045: tRNA-Leu [K14228]
- CDBH8_t044: tRNA-Lys [K14229]
- CDBH8_t051: tRNA-Lys [K14229]
- CDBH8_t017: tRNA-Met [K14230]
- CDBH8_t019: tRNA-Met [K14230]
- CDBH8_t039: tRNA-Met [K14230]
- CDBH8_t047: tRNA-Phe [K14231]
- CDBH8_t013: tRNA-Pro [K14232]
- CDBH8_t028: tRNA-Pro [K14232]
- CDBH8_t040: tRNA-Pro [K14232]
- CDBH8_t007: tRNA-Ser [K14233]
- CDBH8_t008: tRNA-Ser [K14233]
- CDBH8_t011: tRNA-Ser [K14233]
- CDBH8_t012: tRNA-Ser [K14233]
- CDBH8_t014: tRNA-Thr [K14234]
- CDBH8_t016: tRNA-Thr [K14234]
- CDBH8_t052: tRNA-Thr [K14234]
- CDBH8_t018: tRNA-Trp [K14235]
- CDBH8_t015: tRNA-Tyr [K14236]
- CDBH8_t030: tRNA-Val [K14237]
- CDBH8_t032: tRNA-Val [K14237]
- CDBH8_t035: tRNA-Val [K14237]
- CDBH8_t037: tRNA-Val [K14237]

The pathway described above: Aminoacyl-tRNA biosynthesis - Corynebacterium diphtheriae BH8
KEGG pathway cdb00970
Class: Genetic Information Processing > Translation
